Gut microbiome atlas model msp_0387: Folate biosynthesis
Organism: Firmicutes bacterium CAG:882 (metagenomic species pangenome msp_0387)
11 reactions.
The model file names no subsystems; reactions are grouped by the subsystem or pathway that their identifiers have in BiGG, VMH, KEGG or MetaCyc, so a group may be only a fragment of its pathway.

reaction | equation | compartment | EC | gene rule | PMID
rxn00302: GTP 7,8-8,9-dihydrolase | H2O + GTP -> Formamidopyrimidine nucleoside triphosphate | cytosol | 3.5.4.16 | - | -
rxn03419: Formamidopyrimidine nucleoside triphosphate 7,8-8,9-dihydrolase | H2O + Formamidopyrimidine nucleoside triphosphate <-> Formate + H+ + 2,5-Diaminopyrimidine nucleoside triphosphate | cytosol | 3.5.4.16 | - | -
rxn03421: GTP 7,8-8,9-dihydrolase | 2,5-Diaminopyrimidine nucleoside triphosphate <-> 2,5-Diamino-6-(5'-triphosphoryl-3',4'-trihydroxy-2'-oxopentyl)- amino-4-oxopyrimidine | cytosol | 3.5.4.16, 6.-.-.- | - | -
rxn03174: 2-Amino-4-hydroxy-6-(erythro-1,2,3-trihydroxypropyl) | 2,5-Diamino-6-(5'-triphosphoryl-3',4'-trihydroxy-2'-oxopentyl)- amino-4-oxopyrimidine -> H2O + 7,8-Dihydroneopterin 3'-triphosphate | cytosol | 3.5.4.16 | - | -
rxn03167: 2-Amino-4-hydroxy-6-(erythro-1,2,3-trihydroxypropyl) | 3 H2O + 7,8-Dihydroneopterin 3'-triphosphate -> 3 Phosphate + 3 H+ + Dihydroneopterin | cytosol | 3.1.3.1 | - | -
rxn02504: 2-Amino-4-hydroxy-6-(D-erythro-1,2,3-trihydroxypropyl)-7,8- | Dihydroneopterin <-> Glycolaldehyde + 6-hydroxymethyl dihydropterin | cytosol | 4.1.2.25 | - | -
rxn02200: 2-Amino-4-hydroxy-6-hydroxymethyl-7,8-dihydropteridine:4- | ABEE + 6-hydroxymethyl dihydropterin -> H2O + Dihydropteroate | cytosol | 2.5.1.15 | - | -
rxn01603: 7,8-dihydropteroate:L-glutamate ligase (ADP-forming) | ATP + L-Glutamate + Dihydropteroate -> ADP + Phosphate + H+ + Dihydrofolate | cytosol | 6.3.2.12, 6.3.2.17 | - | -
rxn02503: ATP:2-amino-4-hydroxy-6-hydroxymethyl-7,8-dihydropteridine | ATP + 6-hydroxymethyl dihydropterin -> AMP + 2-Amino-4-hydroxy-6-hydroxymethyl-7-8-dihydropteridinediphosphate | cytosol | 2.7.6.3 | - | -
rxn02201: 2-Amino-4-hydroxy-6-hydroxymethyl-7,8-dihydropteridine- | ABEE + 2-Amino-4-hydroxy-6-hydroxymethyl-7-8-dihydropteridinediphosphate -> PPi + Dihydropteroate | cytosol | 2.5.1.15 | - | -
rxn00689: Tetrahydrofolate:L-glutamate gamma-ligase (ADP-forming) | ATP + L-Glutamate + Tetrahydrofolate -> ADP + Phosphate + H+ + THF-L-glutamate | cytosol | 6.3.2.17 | - | -